Glutathione metabolism in Helicobacter pylori (strain B8)
Subsystem of Path2Models BMID000000141404, a genome-scale metabolic model of Helicobacter pylori (strain B8). It holds 15 reactions and 12 genes.
The model assigns no subsystems; reactions are grouped by the KEGG pathway of their KEGG reaction, so a group may be only a fragment of its pathway. Arrows are two-way because the pipeline did not curate directions.

1. D-glucose-6-phosphate:NADP+ 1-oxidoreductase (MNXR2456_i), EC 1.1.1.49
   H(+) + 6-O-phosphono-D-glucono-1,5-lactone + NADPH <=> NADP(+) + beta-D-glucose 6-phosphate(2-)  (intracellular)
   Genes: HPB8_403 or MetaCyc_GJAE_410_MONOMER

2. Isocitrate:NADP+ oxidoreductase (decarboxylating) (MNXR31729_i), EC 1.1.1.42
   CO(2) + 2-oxoglutarate + NADPH <=> NADP(+) + isocitrate(3-)  (intracellular)
   Genes: HPB8_1597

3. 6-phospho-D-gluconate:NADP+ 2-oxidoreductase (decarboxylating) (MNXR2793_i), EC 1.1.1.-, 1.1.1.44
   CO(2) + D-ribulose 5-phosphate(2-) + NADPH <=> 6-phosphonatooxy-D-gluconate + NADP(+)  (intracellular)

4. S-adenosylmethioninamine:spermidine 3-aminopropyltransferase (MNXR4895_i), EC 2.5.1.16, 2.5.1.22
   H(+) + 5'-S-methyl-5'-thioadenosine + spermine(4+) <=> spermidine(3+) + S-adenosylmethioninaminium  (intracellular)
   Genes: HPB8_1041

5. S-adenosylmethioninamine:putrescine 3-aminopropyltransferase (MNXR4892_i), EC 2.5.1.16
   H(+) + spermidine(3+) + 5'-S-methyl-5'-thioadenosine <=> putrescine + S-adenosylmethioninaminium  (intracellular)
   Genes: HPB8_1041 or MetaCyc_GJAE_1063_MONOMER

6. S-adenosylmethioninamine:cadaverine 3-aminopropyltransferase (MNXR60752_i), EC 2.5.1.16
   H(+) + 5'-S-methyl-5'-thioadenosine + aminopropylcadaverine <=> S-adenosylmethioninaminium + cadaverine  (intracellular)
   Genes: HPB8_1041

7. gamma-L-glutamyl-L-cysteinyl-glycine:spermidine ligase (ADP-forming) (MNXR2823_i), EC 6.3.1.8, 6.3.1.9
   H(+) + glutathionylspermidinium(2+) + ADP + phosphate <=> spermidine(3+) + ATP + glutathione  (intracellular)
   Genes: HPB8_1332 or MetaCyc_GJAE_1355_MONOMER

8. glutathione gamma-glutamylaminopeptidase (MNXR31648_i), EC 2.3.2.2, 3.4.11.4, 3.4.19.13
   H2O + glutathione <=> L-cysteinylglycine + L-glutamate  (intracellular)
   Genes: HPB8_384

9. glutathione:L-amino-acid 5-glutamyltransferase (MNXR54737_i), EC 2.3.2.2
   H(+) + an L-amino acid + glutathione <=> 5-L-glutamyl amino acid + L-cysteinylglycine  (intracellular)
   Genes: HPB8_384 or MetaCyc_GJAE_391_MONOMER

10. (5-L-Glutamyl)-L-amino-acid 5-glutamyltransferase (cyclizing) (MNXR54280_i), EC 2.3.2.4
   H(+) + an L-amino acid + 5-oxo-L-prolinate <=> 5-L-glutamyl amino acid  (intracellular)

11. L-cysteinylglycine dipeptidase (MNXR718_i), EC 3.4.11.1, 3.4.11.2, 3.4.11.23, 3.4.13.-, 3.4.13.18, 3.4.13.3
   H2O + L-cysteinylglycine <=> glycine + L-cysteine zwitterion  (intracellular)
   Genes: HPB8_766 or MetaCyc_GJAE_787_MONOMER

12. R04951 (MNXR15854_i), EC 3.4.11.1, 3.4.11.2, 3.4.11.23, 3.4.13.-
   H2O + R-S-Cysteinylglycine <=> S-alkyl-L-cysteine + glycine  (intracellular)
   Genes: HPB8_766

13. (5-Glutamyl)-peptide:amino-acid 5-glutamyltransferase (MNXR48635_i), EC 2.3.2.2
   H2O + R-S-Glutathione <=> H(+) + R-S-Cysteinylglycine + L-glutamate  (intracellular)
   Genes: HPB8_384

14. 5-oxo-L-proline amidohydrolase (ATP-hydrolysing) (MNXR33124_i), EC 3.5.2.9
   2 H2O + ATP + 5-oxo-L-prolinate <=> H(+) + ADP + L-glutamate + phosphate  (intracellular)
   Genes: MetaCyc_GJAE_916_MONOMER

15. gamma-L-glutamyl-L-cysteinyl-glycine:spermidine amidase (MNXR2822_i), EC 3.5.1.-, 3.5.1.78
   spermidine(3+) + glutathione <=> glutathionylspermidinium(2+) + H2O  (intracellular)
   Genes: HPB8_1332